One subsystem of AGORA 1.03 Pyramidobacter piscolens W5455, a genome-scale metabolic model of Pyramidobacter piscolens W5455: 9 reactions and 5 genes.

reaction | equation | compartment | EC | gene rule | PMID
acetyl-CoA C-acyltransferase (butanoyl-CoA) (r) | Acetyl-CoA + Butanoyl-CoA ⇌ 3-Oxohexanoyl-CoA + CoA | cytosol | 2.3.1.16, 2.3.1.9 | g.1034.peg.645 or g.1034.peg.645 | -
acetyl-CoA C-acyltransferase (hexanoyl-CoA) (r) | Acetyl-CoA + Hexanoyl-CoA (n-C6:0CoA) ⇌ 3-Oxooctanoyl-CoA + CoA | cytosol | 2.3.1.9 | g.1034.peg.645 | -
acetyl-CoA C-acyltransferase (octanoyl-CoA) (r) | Acetyl-CoA + Octanoyl-CoA (n-C8:0CoA) ⇌ 3-Oxodecanoyl-CoA + CoA | cytosol | 2.3.1.16, 2.3.1.9 | g.1034.peg.645 | -
acetyl-CoA C-acyltransferase (decanoyl-CoA) (r) | Acetyl-CoA + Decanoyl-CoA (n-C10:0CoA) ⇌ 3-Oxododecanoyl-CoA + CoA | cytosol | 2.3.1.9 | g.1034.peg.645 | -
acetyl-CoA C-acyltransferase (dodecanoyl-CoA) (r) | Acetyl-CoA + Dodecanoyl-CoA (n-C12:0CoA) ⇌ 3-Oxotetradecanoyl-CoA + CoA | cytosol | 2.3.1.16, 2.3.1.9 | g.1034.peg.645 | -
acetyl-CoA C-acyltransferase (tetradecanoyl-CoA) (r) | Acetyl-CoA + Tetradecanoyl-CoA (n-C14:0CoA) ⇌ 3-oxopalmitoyl-CoA(4-) + CoA | cytosol | 2.3.1.155, 2.3.1.16, 2.3.1.9 | g.1034.peg.645 | -
Acetyl Coenzyme A Carboxylase | Acetyl-CoA + ATP + Bicarbonate → ADP + H+ + Malonyl-CoA + phosphate | cytosol | 6.4.1.2 | g.1034.peg.732 | -
Malonyl Coenzyme A-Acp Transacylase | acyl carrier protein + Malonyl-CoA ⇌ CoA + Malonyl-[acyl-carrier protein] | cytosol | 2.3.1.-, 2.3.1.0, 2.3.1.39 | g.1034.peg.6 | -
Acetyl Coenzyme A Acp Transacylase | acyl carrier protein + Acetyl-CoA ⇌ Acetyl-ACP + CoA | cytosol | 2.3.1.-, 2.3.1.179, 2.3.1.180 | g.1034.peg.803 and g.1034.peg.742 | -

Genes: g.1034.peg.645, g.1034.peg.732, g.1034.peg.803, g.1034.peg.742, g.1034.peg.6

Subsystem: Fatty acid oxidation